One subsystem of BC (cumbof/muODE), a genome-scale metabolic model of an organism or community that the file does not name: 3 reactions and 4 genes.

reaction | equation | compartment | EC | gene rule | PMID
O-acetyl-L-homoserine:methanethiol 3-amino-3-carboxypropyltransferase | MTTL + O-Acetyl-L-homoserine → H+ + L-Methionine + Acetate | cytosol | 2.5.1.49 | CP022412_2_1285 or CP022412_2_3471 | -
O-acetyl-L-homoserine:hydrogen sulfide S-(3-amino-3-carboxypropyl)transferase | O-Acetyl-L-homoserine + H2S → Homocysteine + Acetate | cytosol | 2.5.1.49 | CP022412_2_1285 or CP022412_2_3471 | -
O3-acetyl-L-serine:thiosulfate 2-amino-2-carboxyethyltransferase (reducing, L-cysteine-forming) | O-Acetyl-L-serine + H2S2O3 + trdrd → H+ + Acetate + L-Cysteine + Sulfite + trdox | cytosol | 2.5.1.49 | CP022412_2_1285 or CP022412_2_3380 or CP022412_2_3471 or CP022412_2_629 | -

Subsystem: S-methyl-5-thio-alpha-D-ribose 1-phosphate degradation II